Membrane Lipid Metabolism in an organism or community that the file does not name
Subsystem of iSynCJ816-glu (hongzhonglu/AlphaGEM), a genome-scale metabolic model of an organism or community that the file does not name. It holds 7 reactions and 10 genes.
The model file names no subsystems; reactions are grouped by the subsystem or pathway that their identifiers have in BiGG, VMH, KEGG or MetaCyc, so a group may be only a fragment of its pathway.

- Acetyl-CoA + ATP C10H12N5O13P3 + Bicarbonate <=> ADP C10H12N5O10P2 + H+ + Malonyl CoA C24H33N7O19P3S + Phosphate in the cytosol. Acetyl-CoA carboxylase (EC 6.4.1.2), encoded by accC [SGL_RS13980] and accD [SGL_RS12910] and accA [SGL_RS17700] and accB [SGL_RS13735].
- Acyl carrier protein + Malonyl CoA C24H33N7O19P3S <=> CoA + Malonyl-[acyl-carrier protein] in the cytosol. Malonyl-CoA-ACP transacylase (EC 2.3.1.85, 2.3.1.86, 2.3.1.0, 2.3.1.39, 2.3.1.-), encoded by fabD [SGL_RS05440].
- Acetyl-ACP + H+ + Malonyl-[acyl-carrier protein] => Acyl carrier protein + Acetoacetyl-ACP + CO2 in the cytosol. Beta-ketoacyl-ACP synthase (EC 2.3.1.180, 2.3.1.85, 2.3.1.86, 2.3.1.179, 2.3.1.-, 2.3.1.41), encoded by SGL_RS09720 or SGL_RS09325 or fabF [SGL_RS05665].
- Acyl carrier protein + Acetyl-CoA <=> Acetyl-ACP + CoA in the cytosol. Acetyl-CoA ACP transacylase (EC 2.3.1.180, 2.3.1.85, 2.3.1.86, 2.3.1.179, 2.3.1.-, 2.3.1.38, 2.3.1.41), encoded by SGL_RS09325.
- H+ + Malonyl-[acyl-carrier protein] => Acetyl-ACP + CO2 in the cytosol. Malonyl-ACP decarboxylase (EC 4.1.1.87), encoded by SGL_RS14835.
- Acetyl-CoA + H+ + Malonyl-[acyl-carrier protein] => Acetoacetyl-ACP + CO2 + CoA in the cytosol. Beta-ketoacyl-ACP synthase (2) (EC 2.3.1.180), encoded by fabF [SGL_RS05665] or SGL_RS09720.
- 2 Acetyl-CoA => Acetoacetyl-CoA + CoA in the cytosol. Acetyl-CoA C-acetyltransferase (EC 2.3.1.9), encoded by SGL_RS08620.